Riboflavin metabolism in Microcystis aeruginosa PCC 7005
Subsystem of Microcystis_aeruginosa_PCC_7005_net_KBase_model (jackmeersman/ComputationalBiologyResearch), a genome-scale metabolic model of Microcystis aeruginosa PCC 7005. It holds 9 reactions and 6 genes.
The model file names no subsystems; reactions are grouped by the subsystem or pathway that their identifiers have in BiGG, VMH, KEGG or MetaCyc, so a group may be only a fragment of its pathway.

1. D ribulose 5 phosphate formate lyase L 3 4 dihydroxybutan 2 one 4 phosphate forming (rxn05040_c0), EC 4.1.99.12
   D-Ribulose5-phosphate => Formate + H+ + 3-4-dihydroxy-2-butanone4-phosphate  (cytosol_0)
   Genes: (kb|g.215702.CDS.3214) and (kb|g.215702.CDS.3214)

2. 5 amino 6 D ribitylaminouracil butanedionetransferase (rxn03080_c0), EC 2.5.1.78
   4--1-D-Ribitylamino-5-aminouracil + 3-4-dihydroxy-2-butanone4-phosphate <=> 2 H2O + Phosphate + H+ + 6-7-Dimethyl-8--1-D-ribityllumazine  (cytosol_0)
   Genes: kb|g.215702.CDS.3114

3. 6 7 Dimethyl 8 1 D ribityllumazine 6 7 dimethyl 8 1 D ribityllumazine 2 3 butanediyltransferase (rxn00048_c0), EC 2.5.1.9
   H+ + 2 6-7-Dimethyl-8--1-D-ribityllumazine => Riboflavin + 4--1-D-Ribitylamino-5-aminouracil  (cytosol_0)
   Genes: kb|g.215702.CDS.1382

4. ATP:riboflavin 5'-phosphotransferase (rxn00392_c0), EC 2.7.1.26
   ATP + Riboflavin <=> ADP + FMN + H+  (cytosol_0)
   Genes: (kb|g.215702.CDS.496) and (kb|g.215702.CDS.496)

5. ATP:FMN adenylyltransferase (rxn00122_c0), EC 2.7.7.2
   ATP + FMN => PPi + FAD  (cytosol_0)
   Genes: (kb|g.215702.CDS.496) and (kb|g.215702.CDS.496)

6. GTP 7 8 8 9 dihydrolase diphosphate forming (rxn00300_c0), EC 3.5.4.25
   3 H2O + GTP => PPi + Formate + 3 H+ + 2,5-Diamino-6-(5'-phosphoribosylamino)-4-pyrimidineone  (cytosol_0)
   Genes: kb|g.215702.CDS.3214

7. 2 5 Diamino 6 hydroxy 4 5 phosphoribosylamino pyrimidine 2 aminohydrolase (rxn02475_c0), EC 3.5.4.26
   H2O + H+ + 2,5-Diamino-6-(5'-phosphoribosylamino)-4-pyrimidineone => NH3 + 5-Amino-6--5-phosphoribosylaminouracil  (cytosol_0)
   Genes: (kb|g.215702.CDS.2859 or kb|g.215702.CDS.2004) and (kb|g.215702.CDS.2004)

8. 5-amino-6-(5-phosphoribitylamino)uracil:NADP+ 1'-oxidoreductase (rxn02474_c0), EC 1.1.1.193
   NADP + 5-Amino-6--5-phosphoribitylaminouracil <=> NADPH + H+ + 5-Amino-6--5-phosphoribosylaminouracil  (cytosol_0)
   Genes: ((kb|g.215702.CDS.2004 or kb|g.215702.CDS.2859)) or ((kb|g.215702.CDS.2004 or kb|g.215702.CDS.2859))

9. pyrimidine phosphatase (rxn05039_c0), EC 3.1.3.-, 3.1.3.104
   H2O + 5-Amino-6--5-phosphoribitylaminouracil => 4--1-D-Ribitylamino-5-aminouracil + Phosphate  (cytosol_0)
   Genes: unknown gene